Glycine, serine and threonine metabolism in an organism or community that the file does not name
Subsystem of CreolePotato (oquinterol/GEMs-Phureja-Creole), a genome-scale metabolic model of an organism or community that the file does not name. It holds 24 reactions and 46 genes.
The model file names no subsystems; reactions are grouped by the subsystem or pathway that their identifiers have in BiGG, VMH, KEGG or MetaCyc, so a group may be only a fragment of its pathway.

- 2-Oxoglutarate + Glycine <=> L-Glutamate + Glyoxalate in the d0. Glycine:2-oxoglutarate aminotransferase (EC 2.6.1.4, 2.6.1.44), encoded by g1246.t1 or g172272.t1 or g188085.t1 or g462.t1 or AGT2 [g63913.t1] or AGT2 [g64977.t1] or g71135.t1.
- 2-Oxoglutarate + phosphoserine <=> L-Glutamate + 3-Phosphonooxypyruvate in the d0. 3-Phosphoserine:2-oxoglutarate aminotransferase (EC 2.6.1.52), encoded by g33033.t1.
- NAD + 3-Phosphoglycerate <=> NADH + H+ + 3-Phosphonooxypyruvate in the d0. 3-Phospho-D-glycerate:NAD+ 2-oxidoreductase (EC 1.1.1.95), encoded by g170401.t1 or PGDH [g28291.t1] or PGDH [g30063.t1] or g46541.t1 or PGDH [g47870.t1] or g62366.t1.
- 2-Oxoglutarate + Glycine <=> L-Glutamate + Glyoxalate in the m0. Glycine:2-oxoglutarate aminotransferase (EC 2.6.1.4, 2.6.1.44), encoded by g1246.t1 or g172272.t1 or g188085.t1 or g462.t1 or AGT2 [g63913.t1] or AGT2 [g64977.t1] or g71135.t1.
- ATP + L-Aspartate <=> ADP + 4-Phospho-L-aspartate in the d0. ATP:L-aspartate 4-phosphotransferase (EC 2.7.2.4), encoded by AKHSDH1 [g100466.t1] or g116426.t1 or AKHSDH1 [g183507.t1] or AKHSDH1 [g183510.t1] or g39.t1 or g47327.t1 or g833.t1 or AKHSDH1 [g99317.t1].
- NADP + Phosphate + L-Aspartate4-semialdehyde <=> NADPH + H+ + 4-Phospho-L-aspartate in the d0. L-Aspartate-4-semialdehyde:NADP+ oxidoreductase (phosphorylating) (EC 1.2.1.11), encoded by g40.t1 or g834.t1.
- H2O + phosphoserine <=> Phosphate + L-Serine in the d0. L-O-Phosphoserine phosphohydrolase (EC 3.1.3.3), encoded by PSP [g101775.t1] or PSP [g101776.t1].
- H2O + Glycine + 5-10-Methylenetetrahydrofolate <=> L-Serine + Tetrahydrofolate in the d0. 5,10-Methylenetetrahydrofolate:glycine hydroxymethyltransferase (EC 2.1.2.1), encoded by g119316.t1 or g133927.t1 or g134366.t1 or g134367.t1 or g135942.t1 or g136375.t1 or g136376.t1 or SHMT [g188248.t1] or g188488.t1 or g189351.t1 or g23554.t1 or g33483.t1 or g47722.t1 or g47723.t1 or g56101.t1 or g66678.t1 or g68330.t1 or SHMT [g86570.t1].
- L-Threonine <=> Glycine + Acetaldehyde in the cytosol. L-Threonine acetaldehyde-lyase (EC 4.1.2.5), no gene assigned.
- H2O + Glycine + 5-10-Methylenetetrahydrofolate <=> L-Serine + Tetrahydrofolate in the cytosol. 5,10-Methylenetetrahydrofolate:glycine hydroxymethyltransferase (EC 2.1.2.1), encoded by g119316.t1 or g133927.t1 or g134366.t1 or g134367.t1 or g135942.t1 or g136375.t1 or g136376.t1 or SHMT [g188248.t1] or g188488.t1 or g189351.t1 or g23554.t1 or g33483.t1 or g47722.t1 or g47723.t1 or g56101.t1 or g66678.t1 or g68330.t1 or SHMT [g86570.t1].
- L-Serine <=> D-Serine in the cytosol. L-2-Amino-3-hydroxypropionic acid racemase (EC 5.1.1.10, 5.1.1.18), encoded by g120475.t1 or g120476.t1 or g121292.t1 or g121293.t1 or g121555.t1.
- D-Serine <=> NH3 + Pyruvate in the cytosol. D-serine ammonia-lyase (EC 4.3.1.18), no gene assigned.
- H2O + Glycine + 5-10-Methylenetetrahydrofolate <=> L-Serine + Tetrahydrofolate in the m0. 5,10-Methylenetetrahydrofolate:glycine hydroxymethyltransferase (EC 2.1.2.1), encoded by g119316.t1 or g133927.t1 or g134366.t1 or g134367.t1 or g135942.t1 or g136375.t1 or g136376.t1 or SHMT [g188248.t1] or g188488.t1 or g189351.t1 or g23554.t1 or g33483.t1 or g47722.t1 or g47723.t1 or g56101.t1 or g66678.t1 or g68330.t1 or SHMT [g86570.t1].
- NAD + Glycerate <=> NADH + H+ + Hydroxypyruvate in the d0. D-Glycerate:NADP+ 2-oxidoreductase (EC 1.1.1.26, 1.1.1.29, 1.1.1.81), no gene assigned.
- NAD + Glycerate <=> NADH + H+ + Hydroxypyruvate in the compartment x0. D-Glycerate:NADP+ 2-oxidoreductase (EC 1.1.1.26, 1.1.1.29, 1.1.1.81), no gene assigned.
- Glyoxalate + L-Serine <=> Glycine + Hydroxypyruvate in the compartment x0. L-Serine:glyoxylate aminotransferase (EC 2.6.1.45), encoded by g188085.t1.
- 2-Oxoglutarate + Glycine <=> L-Glutamate + Glyoxalate in the compartment x0. Glycine:2-oxoglutarate aminotransferase (EC 2.6.1.4, 2.6.1.44), encoded by g1246.t1 or g172272.t1 or g188085.t1 or g462.t1 or AGT2 [g63913.t1] or AGT2 [g64977.t1] or g71135.t1.
- ATP + Glycerate <=> ADP + H+ + 3-Phosphoglycerate in the d0. ATP:(R)-glycerate 3-phosphotransferase (EC 2.7.1.31), encoded by GLYK [g47587.t1].
- NAD + L-Homoserine <=> NADH + H+ + L-Aspartate4-semialdehyde in the d0. L-Homoserine:NAD+ oxidoreductase (EC 1.1.1.3), encoded by AKHSDH1 [g100466.t1] or AKHSDH1 [g183507.t1] or AKHSDH1 [g183510.t1] or AKHSDH1 [g99317.t1].
- NADP + L-Homoserine <=> NADPH + H+ + L-Aspartate4-semialdehyde in the d0. L-Homoserine:NADP+ oxidoreductase (EC 1.1.1.3), encoded by AKHSDH1 [g100466.t1] or AKHSDH1 [g183507.t1] or AKHSDH1 [g183510.t1] or AKHSDH1 [g99317.t1].
- NADP + Phosphate + L-Aspartate4-semialdehyde <=> NADPH + H+ + 4-Phospho-L-aspartate in the cytosol. L-Aspartate-4-semialdehyde:NADP+ oxidoreductase (phosphorylating) (EC 1.2.1.11), encoded by g40.t1 or g834.t1.
- ATP + L-Homoserine <=> ADP + H+ + O-Phospho-L-homoserine in the d0. ATP:L-homoserine O-phosphotransferase (EC 2.7.1.39), encoded by g48747.t1.
- H2O + O-Phospho-L-homoserine <=> Phosphate + L-Threonine in the d0. O-Phospho-L-homoserine phospho-lyase (adding water) (EC 4.2.3.1, 4.2.99.2), encoded by g100632.t1 or g47778.t1.
- L-Threonine <=> NH3 + 2-Oxobutyrate in the d0. L-threonine ammonia-lyase (EC 4.3.1.19), encoded by OMR1 [g139259.t1] or OMR1 [g172686.t1] or OMR1 [g173193.t1] or OMR1 [g173230.t1] or OMR1 [g173571.t1] or OMR1 [g174053.t1] or OMR1 [g174084.t1].

Genes: g1246.t1, g172272.t1, g188085.t1, g462.t1, AGT2, g71135.t1, AKHSDH1, g116426.t1, g39.t1, g47327.t1, g833.t1, PSP, g120475.t1, g120476.t1, g121292.t1, g121293.t1, g121555.t1, g119316.t1, g133927.t1, g134366.t1, g134367.t1, g135942.t1, g136375.t1, g136376.t1, SHMT, g188488.t1, g189351.t1, g23554.t1, g33483.t1, g47722.t1, g47723.t1, g56101.t1, g66678.t1, g68330.t1, OMR1, g100632.t1, g47778.t1, g170401.t1, PGDH, g46541.t1, g62366.t1, GLYK, g40.t1, g834.t1, g33033.t1, g48747.t1